L-arginine biosynthesis IV (archaebacteria) in an organism or community that the file does not name
Subsystem of output_orthofinder_from_IAI1 (PaulineGHG/aucomana), a genome-scale metabolic model of an organism or community that the file does not name. It holds 6 reactions and 8 genes.

reaction | equation | compartment | EC | gene rule | PMID
CARBPSYN-RXN: carbamoyl phosphate synthetase small subunit, glutamine amidotransferase | 2 ATP + hydrogencarbonate + L-glutamine + H2O → L-glutamate + carbamoyl phosphate + 2 ADP + phosphate + 2 H+ | cytosol | - | (CP000802_1_0035) or (CP000802_1_0036) | -
ORNCARBAMTRANSFER-RXN: ornithine carbamoyltransferase 1 | L-ornithine + carbamoyl phosphate ⇌ H+ + L-citrulline + phosphate | cytosol | - | CP000802_1_4509 | -
ARGSUCCINSYN-RXN: argininosuccinate synthetase | L-aspartate + ATP + L-citrulline → H+ + L-arginino-succinate + diphosphate + AMP | cytosol | - | CP000802_1_3366 | -
ARGSUCCINLYA-RXN: argininosuccinate lyase | L-arginino-succinate ⇌ fumarate + L-arginine | cytosol | - | CP000802_1_4193 | -
RXN-15007: succinylornithine transaminase, PLP-dependent | an [amino-group carrier protein]-C-terminal-γ-(L-ornithyl)-L-glutamate + 2-oxoglutarate ⇌ L-glutamate + an [amino-group carrier protein]-C-terminal-γ-(L-glutamate 5-semialdehyde-2-yl)-L-glutamate | cytosol | - | (CP000802_1_1823) or (CP000802_1_3558) | -
RXN-15005: acetylglutamate kinase | ATP + an [amino-group carrier protein]-C-terminal-γ-(L-glutamyl)-L-glutamate → ADP + an [amino-group carrier protein]-C-terminal-γ-(5-phospho-L-glutamyl)-L-glutamate | cytosol | - | CP000802_1_4192 | -

Genes: CP000802_1_4193, CP000802_1_3366, CP000802_1_0035, CP000802_1_0036, CP000802_1_4509, CP000802_1_4192, CP000802_1_1823, CP000802_1_3558